Transport, Outer Membrane in an organism or community that the file does not name
Subsystem of iSF1195 (SBRG/bigg_models), a genome-scale metabolic model of an organism or community that the file does not name. It holds 45 reactions and 22 genes.

reaction | equation | compartment | EC | gene rule | PMID
14GLUCANtexi: 1,4-alpha-D-glucan transport via diffusion (extracellular to periplasm) irreversible | 1,4-alpha-D-glucan [extracellular] -> 1,4-alpha-D-glucan [periplasm] | several | 2.4.1.161 | SF4169 | -
ACNAMtex: N-acetylneuraminate transport via diffusion (extracellular to periplasm) | N-Acetylneuraminate [extracellular] <-> N-Acetylneuraminate [periplasm] | several | - | SF4211 or SF0926 or SF2299 | -
ADNtex: Adenosine transport via diffusion (extracellular to periplasm) | Adenosine [extracellular] <-> Adenosine [periplasm] | several | - | SF0348 | -
ADOCBLtonex: Adenosylcobalimin transport via ton system (extermal) | Adenosylcobalamin [extracellular] + H+ [periplasm] -> Adenosylcobalamin [periplasm] + H+ [cytosol] | several | - | SF4048 and (SF1255 and SF3050 and SF3051) | -
ARBTNtex: Aerobactin secretion (to extracellular) | aerobactin minus Fe3 [periplasm] + H+ [periplasm] -> H+ [cytosol] + aerobactin minus Fe3 [extracellular] | several | - | - | -
ARBTNtonex: Aerobactin transport via ton system (extracellular) | H+ [periplasm] + Aerobactin [extracellular] -> Aerobactin [periplasm] + H+ [cytosol] | several | - | - | -
CBItonex: Cobinamide transport via ton system (extermal) | H+ [periplasm] + Cobinamide [extracellular] -> H+ [cytosol] + Cobinamide [periplasm] | several | - | SF4048 and (SF1255 and SF3050 and SF3051) | -
CBL1tonex: Cob(1)alamin transport via ton system (extermal) | H+ [periplasm] + Cob(I)alamin [extracellular] -> Cob(I)alamin [periplasm] + H+ [cytosol] | several | - | SF4048 and (SF1255 and SF3050 and SF3051) | -
CMtpp: Chloramphenicol transport via TolC system | Chloramphenicol [periplasm] + H+ [periplasm] -> H+ [cytosol] + Chloramphenicol [extracellular] | several | - | SF0408 and SF2512 and SF3075 | -
CUt3: Copper transport out via proton antiport | H+ [extracellular] + Cu+ [cytosol] -> Cu+ [extracellular] + H+ [cytosol] | several | - | SF0473 and SF0474 and cusB and SF0481 | -
DADNtex: Deoxyadenosine transport via diffusion (extracellular to periplasm) | Deoxyadenosine [extracellular] <-> Deoxyadenosine [periplasm] | several | - | SF0348 | -
DCYTtex: Deoxycytidine transport via diffusion (extracellular to periplasm) | Deoxycytidine [extracellular] <-> Deoxycytidine [periplasm] | several | - | SF0348 | -
DDCAtexi: Fatty acid (dodecanoate) transport via facilitated irreversible diffusion (extracellular to periplasm) | Dodecanoate (n-C12:0) [extracellular] -> Dodecanoate (n-C12:0) [periplasm] | several | - | SF2421 | -
DOXRBCNtpp: Doxorubicin transport via TolC system | H+ [periplasm] + doxorubicin [periplasm] -> doxorubicin [extracellular] + H+ [cytosol] | several | - | SF0408 and SF2512 and SF3075 | -
DURItex: Deoxyuridine transport via diffusion (extracellular to periplasm) | Deoxyuridine [extracellular] <-> Deoxyuridine [periplasm] | several | - | SF0348 | -
FE3DHBZStonex: Ferric 2,3-dihydroxybenzoylserine transport via ton system (extracellular) | ferric 2,3-dihydroxybenzoylserine [extracellular] + H+ [periplasm] -> ferric 2,3-dihydroxybenzoylserine [periplasm] + H+ [cytosol] | several | - | fiu and SF1255 and SF3050 and SF3051 | -
FE3HOXtonex: Fe(III)hydroxamine transport via ton system (extracellular) | Fe(III)hydroxamate [extracellular] + H+ [periplasm] -> H+ [cytosol] + Fe(III)hydroxamate [periplasm] | several | - | SF0142 and (SF1255 and SF3050 and SF3051) | -
FECRMtonex: Ferrichrome transport via ton system (extracellular) | Ferrichrome [extracellular] + H+ [periplasm] -> H+ [cytosol] + Ferrichrome [periplasm] | several | - | SF0142 and (SF1255 and SF3050 and SF3051) | -
FEENTERtonex: Fe-enterobactin transport via ton system (extracellular) | Fe-enterobactin [extracellular] + H+ [periplasm] -> Fe-enterobactin [periplasm] + H+ [cytosol] | several | - | SF0496 and (SF1255 and SF3050 and SF3051) | -
FEOXAMtonex: Ferroxamine transport via ton system (extracellular) | ferroxamine [extracellular] + H+ [periplasm] -> H+ [cytosol] + ferroxamine [periplasm] | several | - | SF0142 and (SF1255 and SF3050 and SF3051) | -
FUSAtpp: Fusidic acid transport via TolC system | H+ [periplasm] + fusidic acid [periplasm] -> fusidic acid [extracellular] + H+ [cytosol] | several | - | SF0408 and SF2512 and SF3075 | -
GLCtexi | D-Glucose [extracellular] -> D-Glucose [periplasm] | several | - | SF4169 | -
GUAtex: Guanine transport via diffusion (extracellular to periplasm) | Guanine [extracellular] <-> Guanine [periplasm] | several | - | SF0348 | -
HDCAtexi: Hexadecanoate transport via facilitated irreversible diffusion (extracellular to periplasm) | Hexadecanoate (n-C16:0) [extracellular] -> Hexadecanoate (n-C16:0) [periplasm] | several | - | SF2421 | -
HDCEAtexi: Hexadecenoate transport via facilitated irreversible diffusion (extracellular to periplasm) | Hexadecenoate (n-C16:1) [extracellular] -> Hexadecenoate (n-C16:1) [periplasm] | several | - | SF2421 | -
INStex: Inosine transport via diffusion (extracellular to periplasm) | Inosine [extracellular] <-> Inosine [periplasm] | several | - | SF0348 | -
MALTHXtexi: Maltohexaose transport via diffusion (extracellular to periplasm) irreversible | Maltohexaose [extracellular] -> Maltohexaose [periplasm] | several | - | SF4169 | -
MALTPTtexi: MaltopentaoseMaltotriose transport via diffusion (extracellular to periplasm) irreversible | Maltopentaose [extracellular] -> Maltopentaose [periplasm] | several | - | SF4169 | -
MALTTRtexi: Maltotriose transport via diffusion (extracellular to periplasm) irreversible | Maltotriose [extracellular] -> Maltotriose [periplasm] | several | - | SF4169 | -
MALTTTRtexi: MaltotetraoseMaltotriose transport via diffusion (extracellular to periplasm) irreversible | Maltotetraose [extracellular] -> Maltotetraose [periplasm] | several | - | SF4169 | -
MALTtexi: MaltoseMaltotriose transport via diffusion (extracellular to periplasm) irreversible | Maltose [extracellular] -> Maltose [periplasm] | several | - | SF4169 | -
MINCYCtpp: Minocycline transport via TolC system | H+ [periplasm] + minocycline [periplasm] -> H+ [cytosol] + minocycline [extracellular] | several | - | SF0408 and SF2512 and SF3075 | -
MINOHPtexi: Myo-inositol phosphate transport via diffusion (extracellular to periplasm) | myo-Inositol hexakisphosphate [extracellular] -> myo-Inositol hexakisphosphate [periplasm] | several | - | - | -
OCDCAtexi: Octadecanoate transport via facilitated irreversible diffusion (extracellular to periplasm) | octadecanoate (n-C18:0) [extracellular] -> octadecanoate (n-C18:0) [periplasm] | several | - | SF2421 | -
OCDCEAtexi: Octadecenoate (n-C18:1) transport via facilitated irreversible diffusion (extracellular to periplasm) | octadecenoate (n-C18:1) [extracellular] -> octadecenoate (n-C18:1) [periplasm] | several | - | SF2421 | -
PHEMEtiex: Protoheme transport irreversible out via diffusion (periplasm to extracellular) | Protoheme [periplasm] -> Protoheme [extracellular] | several | - | - | -
TTDCAtexi: Tetradecanoate transport via facilitated irreversible diffusion (extracellular to periplasm) | tetradecanoate (n-C14:0) [extracellular] -> tetradecanoate (n-C14:0) [periplasm] | several | - | SF2421 | -
TTDCEAtexi: Tetradecenoate transport via facilitated irreversible diffusion (extracellular to periplasm) | tetradecenoate (n-C14:1) [extracellular] -> tetradecenoate (n-C14:1) [periplasm] | several | - | SF2421 | -
TTRCYCtpp: Tetracycline transport via TolC system | H+ [periplasm] + tetracycline [periplasm] -> tetracycline [extracellular] + H+ [cytosol] | several | - | SF0408 and SF2512 and SF3075 | -
URItex: Uridine transport via diffusion (extracellular to periplasm) | Uridine [extracellular] <-> Uridine [periplasm] | several | - | SF0348 | -
HPAtex: 4-hydroxyphenylacetate transport via diffusion (extracellular to periplasm) | 4-Hydroxyphenylacetate [extracellular] <-> 4-Hydroxyphenylacetate [periplasm] | several | - | SF0289 or SF0926 or ompN or SF2299 | -
NOVBCNtex: Novobiocin transport via diffusion (extracellular to periplasm) | novobiocin [extracellular] <-> novobiocin [periplasm] | several | - | none (spontaneous) | -
NOVBCNtpp: Novobiocin transport via TolC system | H+ [periplasm] + novobiocin [periplasm] -> novobiocin [extracellular] + H+ [cytosol] | several | - | SF0408 and SF2512 and SF3075 | -
RFAMPtex: Rifampin transport via diffusion (extracellular to periplasm) | rifampin [extracellular] <-> rifampin [periplasm] | several | - | none (spontaneous) | -
RFAMPtpp: Rifampin transport via TolC system | rifampin [periplasm] + H+ [periplasm] -> H+ [cytosol] + rifampin [extracellular] | several | - | SF0408 and SF2512 and SF3075 | -

Genes: SF4169, SF4211, SF0926, SF2299, SF0348, SF4048, SF1255, SF3050, SF3051, SF0408, SF2512, SF3075, SF0473, SF0474, cusB, SF0481, SF2421, fiu, SF0142, SF0496, SF0289, ompN